One subsystem of bin_15_operams (gzampieri/coco_paper), a genome-scale metabolic model of an organism or community that the file does not name: 4 reactions and 4 genes.
The model file names no subsystems; reactions are grouped by the subsystem or pathway that their identifiers have in BiGG, VMH, KEGG or MetaCyc, so a group may be only a fragment of its pathway.

1. DCMP deaminase, EC 3.5.4.12
   DCMP + H+ + H2O ⇌ DUMP + Ammonium  (cytosol)
   Genes: bin_15_operams__27_340

2. Pyrimidine-nucleoside phosphorylase (cytosine), EC 2.4.2.2
   Cytosine + Alpha-D-Ribose 1-phosphate → Cytidine + Phosphate  (cytosol)
   Genes: bin_15_operams__4_90

3. ITP:cytidine 5'-phosphotransferase, EC 2.7.1.48
   Cytidine + ITP → CMP + H+ + IDP  (cytosol)
   Genes: bin_15_operams__2_241

4. Uridine kinase (ITP:Uridine), EC 2.7.1.48
   ITP + Uridine → H+ + IDP + UMP  (cytosol)
   Genes: bin_15_operams__2_241 or bin_15_operams__8_82

Subsystem: Pyrimidine metabolism